Pathway: Biosynthesis of cofactors - Magnetospirillum sp. XM-1 (part 1 of 2)
KEGG pathway magx01240
Organism: Magnetospirillum sp. XM-1 (Prokaryotes > Bacteria > Alphaproteobacteria > Magnetospirillum)
Genes are placed on KEGG's reference pathway by orthology. The organism may not use every step.
Class: Pathway map

Cobalamin biosynthesis, cobyrinate a,c-diamide => cobalamin (module M00122, complete in this genome)
Step 1: Cob(II)yrinate a,c diamide => Adenosyl cobyrinate a,c diamide. 2 ATP + 2 Cob(II)yrinate a,c diamide + [Reduced NADPH---hemoprotein reductase] <=> 2 Triphosphate + 2 Adenosyl cobyrinate a,c diamide + [Oxidized NADPH---hemoprotein reductase] (R12184, EC 2.5.1.17). Catalysed by cob(I)alamin adenosyltransferase: pduO (XM1_1449); cob(I)alamin adenosyltransferase: cobO (XM1_0769).
Step 2: Adenosyl cobyrinate a,c diamide => Adenosyl cobyrinate hexaamide. Adenosyl cobyrinate a,c diamide + 4 L-Glutamine + 4 ATP + 4 H2O <=> Adenosyl cobyrinate hexaamide + 4 L-Glutamate + 4 Orthophosphate + 4 ADP (R05225, EC 6.3.5.10). Catalysed by adenosylcobyric acid synthase: cobQ (XM1_1221).
Step 3: Adenosyl cobyrinate hexaamide => Adenosyl cobinamide. ATP + Adenosyl cobyrinate hexaamide + (R)-1-Aminopropan-2-ol <=> ADP + Orthophosphate + Adenosyl cobinamide (R07302, EC 6.3.1.10). Catalysed by cobalamin biosynthesis protein CobC: XM1_1547; adenosylcobinamide-phosphate synthase: cobD (XM1_1222).
Step 4: Adenosyl cobinamide => Adenosyl cobinamide phosphate. Adenosyl cobinamide + ATP <=> Adenosyl cobinamide phosphate + ADP (R05221, EC 2.7.1.156). Catalysed by adenosylcobinamide kinase / adenosylcobinamide-phosphate guanylyltransferase: cobU (XM1_0704). Alternatively: Adenosyl cobinamide + GTP <=> Adenosyl cobinamide phosphate + GDP (R06558, EC 2.7.1.156). Catalysed by adenosylcobinamide kinase / adenosylcobinamide-phosphate guanylyltransferase: cobU.
* Alternative to steps 3-4: Adenosyl cobyrinate hexaamide => Adenosyl cobinamide phosphate. Adenosyl cobyrinate hexaamide + D-1-Aminopropan-2-ol O-phosphate + ATP <=> Adenosyl cobinamide phosphate + ADP + Orthophosphate (R06529, EC 6.3.1.10). Catalysed by cobalamin biosynthesis protein CobC: XM1_1547; adenosylcobinamide-phosphate synthase: cobD.
Step 5: Adenosyl cobinamide phosphate => Adenosine-GDP-cobinamide. Adenosyl cobinamide phosphate + GTP <=> Adenosine-GDP-cobinamide + Diphosphate (R05222, EC 2.7.7.62). Catalysed by adenosylcobinamide kinase / adenosylcobinamide-phosphate guanylyltransferase: cobU.
Step 6: New starting compound: Dimethylbenzimidazole => N1-(5-Phospho-alpha-D-ribosyl)-5,6-dimethylbenzimidazole. Nicotinate D-ribonucleotide + Dimethylbenzimidazole <=> Nicotinate + N1-(5-Phospho-alpha-D-ribosyl)-5,6-dimethylbenzimidazole + H+ (R04148, EC 2.4.2.21). Catalysed by nicotinate-nucleotide--dimethylbenzimidazole phosphoribosyltransferase: cobT (XM1_0133).
Step 7: N1-(5-Phospho-alpha-D-ribosyl)-5,6-dimethylbenzimidazole => alpha-Ribazole. N1-(5-Phospho-alpha-D-ribosyl)-5,6-dimethylbenzimidazole + H2O <=> alpha-Ribazole + Orthophosphate (R04594, EC 3.1.3.73). Catalysed by alpha-ribazole phosphatase: XM1_0136.
Step 8: Adenosine-GDP-cobinamide + alpha-Ribazole => Cobamide coenzyme. Cobamide coenzyme + GMP <=> Adenosine-GDP-cobinamide + alpha-Ribazole (R05223, EC 2.7.8.26). Catalysed by adenosylcobinamide-GDP ribazoletransferase: cobS (XM1_0135).

Pimeloyl-ACP biosynthesis, BioC-BioH pathway, malonyl-ACP => pimeloyl-ACP (module M00572, complete in this genome)
Step 1: Malonyl-[acyl-carrier protein] => Malonyl-[acp] methyl ester. S-Adenosyl-L-methionine + Malonyl-[acyl-carrier protein] <=> S-Adenosyl-L-homocysteine + Malonyl-[acp] methyl ester (R09543, EC 2.1.1.197). Catalysed by malonyl-CoA O-methyltransferase: XM1_3570.
Step 2: Malonyl-[acp] methyl ester => 3-Ketoglutaryl-[acp] methyl ester. Malonyl-[acp] methyl ester + Malonyl-[acyl-carrier protein] <=> 3-Ketoglutaryl-[acp] methyl ester + CO2 + Acyl-carrier protein (R10115, EC 2.3.1.179, 2.3.1.41). Catalysed by 3-oxoacyl-[acyl-carrier-protein] synthase I: XM1_2495; 3-oxoacyl-[acyl-carrier-protein] synthase II: XM1_2498, fabF (XM1_2866).
Step 3: 3-Ketoglutaryl-[acp] methyl ester => 3-Hydroxyglutaryl-[acp] methyl ester. 3-Ketoglutaryl-[acp] methyl ester + NADPH + H+ <=> 3-Hydroxyglutaryl-[acp] methyl ester + NADP+ (R10116, EC 1.1.1.100). Catalysed by 3-oxoacyl-[acyl-carrier protein] reductase: XM1_2476, fabG (XM1_2497), fabG (XM1_2864), XM1_2906, XM1_3699.
Step 4: 3-Hydroxyglutaryl-[acp] methyl ester => Enoylglutaryl-[acp] methyl ester. 3-Hydroxyglutaryl-[acp] methyl ester <=> Enoylglutaryl-[acp] methyl ester + H2O (R10117, EC 4.2.1.59). Catalysed by 3-hydroxyacyl-[acyl-carrier-protein] dehydratase: fabZ (XM1_3224).
Step 5: Enoylglutaryl-[acp] methyl ester => Glutaryl-[acp] methyl ester. Enoylglutaryl-[acp] methyl ester + NADPH + H+ <=> Glutaryl-[acp] methyl ester + NADP+ (R10118, EC 1.3.1.10). Catalysed by enoyl-[acyl-carrier protein] reductase I: fabI (XM1_0393), fabI (XM1_3853).
Step 6: Glutaryl-[acp] methyl ester => 3-Ketopimeloyl-[acp] methyl ester. Glutaryl-[acp] methyl ester + Malonyl-[acyl-carrier protein] <=> 3-Ketopimeloyl-[acp] methyl ester + CO2 + Acyl-carrier protein (R10119, EC 2.3.1.179, 2.3.1.41). Catalysed by 3-oxoacyl-[acyl-carrier-protein] synthase I: XM1_2495; 3-oxoacyl-[acyl-carrier-protein] synthase II: XM1_2498, fabF.
Step 7: 3-Ketopimeloyl-[acp] methyl ester => 3-Hydroxypimeloyl-[acp] methyl ester. 3-Ketopimeloyl-[acp] methyl ester + NADPH + H+ <=> 3-Hydroxypimeloyl-[acp] methyl ester + NADP+ (R10120, EC 1.1.1.100). Catalysed by 3-oxoacyl-[acyl-carrier protein] reductase: XM1_2476, fabG, XM1_2906, XM1_3699.
Step 8: 3-Hydroxypimeloyl-[acp] methyl ester => Enoylpimeloyl-[acp] methyl ester. 3-Hydroxypimeloyl-[acp] methyl ester <=> Enoylpimeloyl-[acp] methyl ester + H2O (R10121, EC 4.2.1.59). Catalysed by 3-hydroxyacyl-[acyl-carrier-protein] dehydratase: fabZ.
Step 9: Enoylpimeloyl-[acp] methyl ester => Pimeloyl-[acyl-carrier protein] methyl ester. Enoylpimeloyl-[acp] methyl ester + NADPH + H+ <=> Pimeloyl-[acyl-carrier protein] methyl ester + NADP+ (R10122, EC 1.3.1.10). Catalysed by enoyl-[acyl-carrier protein] reductase I: fabI.
Step 10: Pimeloyl-[acyl-carrier protein] methyl ester => Pimeloyl-[acyl-carrier protein]. Pimeloyl-[acyl-carrier protein] methyl ester + H2O <=> Pimeloyl-[acyl-carrier protein] + Methanol (R09725, EC 3.1.1.85). Catalysed by pimeloyl-[acyl-carrier protein] methyl ester esterase: XM1_3569.

Pyrimidine ribonucleotide biosynthesis, UMP => UDP/UTP,CDP/CTP (module M00052, complete in this genome)
Step 1: UMP <=> UDP. ATP + UMP <=> ADP + UDP (R00158, EC 2.7.4.22). Catalysed by uridylate kinase: pyrH (XM1_3233).
Step 2: UDP <=> UTP. ATP + UDP <=> ADP + UTP (R00156, EC 2.7.4.6). Catalysed by nucleoside-diphosphate kinase: ndk (XM1_4418).
Step 3: UTP => CTP. ATP + UTP + Ammonia <=> ADP + Orthophosphate + CTP (R00571, EC 6.3.4.2). Catalysed by CTP synthase: pyrG (XM1_3600). Alternatively: ATP + UTP + L-Glutamine + H2O <=> ADP + Orthophosphate + CTP + L-Glutamate (R00573, EC 6.3.4.2). Catalysed by CTP synthase: pyrG.
Step 4: CTP <=> CDP. ATP + CDP <=> ADP + CTP (R00570, EC 2.7.4.6). Catalysed by nucleoside-diphosphate kinase: ndk.

NAD biosynthesis, aspartate => quinolinate => NAD (module M00115, complete in this genome)
Step 1: L-Aspartate => Iminoaspartate. L-Aspartate + Oxygen <=> Iminoaspartate + Hydrogen peroxide (R00481, EC 1.4.3.16). Catalysed by L-aspartate oxidase: nadB (XM1_1465).
Step 2: Iminoaspartate => Quinolinate. Quinolinate + 2 H2O + Orthophosphate <=> Iminoaspartate + Glycerone phosphate (R04292, EC 2.5.1.72). Catalysed by quinolinate synthase: nadA (XM1_1467).
Step 3: Quinolinate => Nicotinate D-ribonucleotide. Nicotinate D-ribonucleotide + Diphosphate + CO2 <=> Quinolinate + 5-Phospho-alpha-D-ribose 1-diphosphate (R03348, EC 2.4.2.19). Catalysed by nicotinate-nucleotide pyrophosphorylase (carboxylating): nadC (XM1_1466).
Step 4: Nicotinate D-ribonucleotide => Deamino-NAD+. ATP + Nicotinate D-ribonucleotide <=> Diphosphate + Deamino-NAD+ (R03005, EC 2.7.7.18). Catalysed by nicotinate-nucleotide adenylyltransferase: XM1_0298.
Step 5: Deamino-NAD+ => NAD+. ATP + Deamino-NAD+ + Ammonia <=> AMP + Diphosphate + NAD+ (R00189, EC 6.3.1.5). Catalysed by NAD+ synthase: nadE (XM1_1865).

Pantothenate biosynthesis, valine/L-aspartate => pantothenate (module M00119, complete in this genome)
Step 1: L-Valine <=> 3-Methyl-2-oxobutanoic acid. L-Valine + 2-Oxoglutarate <=> 3-Methyl-2-oxobutanoic acid + L-Glutamate (R01214, EC 2.6.1.42). Catalysed by branched-chain amino acid aminotransferase: ilvE (XM1_0121).
Step 2: 3-Methyl-2-oxobutanoic acid => 2-Dehydropantoate. 5,10-Methylenetetrahydrofolate + 3-Methyl-2-oxobutanoic acid + H2O <=> Tetrahydrofolate + 2-Dehydropantoate (R01226, EC 2.1.2.11). Catalysed by 3-methyl-2-oxobutanoate hydroxymethyltransferase: panB (XM1_0517).
Step 3: 2-Dehydropantoate => (R)-Pantoate. (R)-Pantoate + NADP+ <=> 2-Dehydropantoate + NADPH + H+ (R02472, EC 1.1.1.169). Catalysed by 2-dehydropantoate 2-reductase: XM1_2693.
Step 4: New starting compound: L-Aspartate => beta-Alanine. L-Aspartate <=> beta-Alanine + CO2 (R00489, EC 4.1.1.11). Catalysed by aspartate 1-decarboxylase: panD (XM1_1295).
Step 5: (R)-Pantoate + beta-Alanine => Pantothenate. ATP + (R)-Pantoate + beta-Alanine <=> AMP + Diphosphate + Pantothenate (R02473, EC 6.3.2.1). Catalysed by pantoate--beta-alanine ligase: panC (XM1_0518).

Coenzyme A biosynthesis, pantothenate => CoA (module M00120, complete in this genome)
Step 1: Pantothenate => D-4'-Phosphopantothenate. ATP + Pantothenate <=> ADP + D-4'-Phosphopantothenate (R03018, EC 2.7.1.33). Catalysed by type III pantothenate kinase: coaX (XM1_3582).
Step 2: D-4'-Phosphopantothenate => (R)-4'-Phosphopantothenoyl-L-cysteine. CTP + D-4'-Phosphopantothenate + L-Cysteine <=> CMP + Diphosphate + (R)-4'-Phosphopantothenoyl-L-cysteine (R04231, EC 6.3.2.5). Catalysed by phosphopantothenoylcysteine decarboxylase / phosphopantothenate---cysteine ligase: dfp (XM1_1165).
Step 3: (R)-4'-Phosphopantothenoyl-L-cysteine => Pantetheine 4'-phosphate. (R)-4'-Phosphopantothenoyl-L-cysteine <=> Pantetheine 4'-phosphate + CO2 (R03269, EC 4.1.1.36). Catalysed by phosphopantothenoylcysteine decarboxylase / phosphopantothenate---cysteine ligase: dfp.
Step 4: Pantetheine 4'-phosphate => Dephospho-CoA. ATP + Pantetheine 4'-phosphate <=> Diphosphate + Dephospho-CoA (R03035, EC 2.7.7.3). Catalysed by pantetheine-phosphate adenylyltransferase: coaD (XM1_3251).
Step 5: Dephospho-CoA => CoA. ATP + Dephospho-CoA <=> ADP + CoA (R00130, EC 2.7.1.24). Catalysed by dephospho-CoA kinase: coaE (XM1_0830).

Biotin biosynthesis, pimeloyl-ACP/CoA => biotin (module M00123, complete in this genome)
Step 1: Pimeloyl-[acyl-carrier protein] => 8-Amino-7-oxononanoate. Pimeloyl-[acyl-carrier protein] + L-Alanine <=> 8-Amino-7-oxononanoate + Acyl-carrier protein + CO2 (R10124, EC 2.3.1.47). Catalysed by 8-amino-7-oxononanoate synthase: XM1_3568.
Step 2: New starting compound: Pimeloyl-CoA => 8-Amino-7-oxononanoate. Pimeloyl-CoA + L-Alanine <=> 8-Amino-7-oxononanoate + CoA + CO2 (R03210, EC 2.3.1.47). Catalysed by 8-amino-7-oxononanoate synthase: XM1_3568.
Step 3: 8-Amino-7-oxononanoate => 7,8-Diaminononanoate. S-Adenosyl-L-methionine + 8-Amino-7-oxononanoate <=> S-Adenosyl-4-methylthio-2-oxobutanoate + 7,8-Diaminononanoate (R03231, EC 2.6.1.62). Catalysed by adenosylmethionine---8-amino-7-oxononanoate aminotransferase: bioA (XM1_3572).
Step 4: 7,8-Diaminononanoate => Dethiobiotin. ATP + 7,8-Diaminononanoate + CO2 <=> ADP + Orthophosphate + Dethiobiotin (R03182, EC 6.3.3.3). Catalysed by dethiobiotin synthetase: bioD (XM1_3571).
Step 5: Dethiobiotin => Biotin. Dethiobiotin + Sulfur donor + 2 S-Adenosyl-L-methionine + 2 e- + 2 H+ <=> Biotin + 2 L-Methionine + 2 5'-Deoxyadenosine (R01078, EC 2.8.1.6). Catalysed by biotin synthase: bioB (XM1_3567).

Molybdenum cofactor biosynthesis, GTP => molybdenum cofactor (module M00880, complete in this genome)
Step 1: GTP => (8S)-3',8-Cyclo-7,8-dihydroguanosine 5'-triphosphate. GTP + S-Adenosyl-L-methionine + Reduced acceptor <=> (8S)-3',8-Cyclo-7,8-dihydroguanosine 5'-triphosphate + 5'-Deoxyadenosine + L-Methionine + Acceptor (R09394, EC 4.1.99.22). Catalysed by GTP 3',8-cyclase: moaA (XM1_1049).
Step 2: (8S)-3',8-Cyclo-7,8-dihydroguanosine 5'-triphosphate => Precursor Z. (8S)-3',8-Cyclo-7,8-dihydroguanosine 5'-triphosphate + H2O <=> Precursor Z + Diphosphate (R11372, EC 4.6.1.17). Catalysed by cyclic pyranopterin monophosphate synthase: moaC (XM1_2797).
Step 3: Precursor Z => Molybdopterin. Precursor Z + 2 Thiocarboxy-[sulfur-carrier protein] <=> Molybdopterin + 2 Sulfur-carrier protein (R09395, EC 2.8.1.12). Catalysed by molybdopterin synthase catalytic subunit: moaE (XM1_1565).
Step 4: Molybdopterin => Adenylated molybdopterin. ATP + Molybdopterin <=> Diphosphate + Adenylated molybdopterin (R09726, EC 2.7.7.75). Catalysed by molybdopterin adenylyltransferase: mogA (XM1_1436).
Step 5: Adenylated molybdopterin => Molybdoenzyme molybdenum cofactor. Adenylated molybdopterin + Molybdate <=> Molybdoenzyme molybdenum cofactor + AMP + H2O (R09735, EC 2.10.1.1). Catalysed by molybdopterin molybdotransferase: moeA (XM1_1563), XM1_2796.

Adenine ribonucleotide biosynthesis, IMP => ADP,ATP (module M00049, complete in this genome)
Step 1: IMP => N6-(1,2-Dicarboxyethyl)-AMP. GTP + IMP + L-Aspartate <=> GDP + Orthophosphate + N6-(1,2-Dicarboxyethyl)-AMP (R01135, EC 6.3.4.4). Catalysed by adenylosuccinate synthase: purA (XM1_4104).
Step 2: N6-(1,2-Dicarboxyethyl)-AMP => AMP. N6-(1,2-Dicarboxyethyl)-AMP <=> Fumarate + AMP (R01083, EC 4.3.2.2). Catalysed by adenylosuccinate lyase: purB (XM1_2185).
Step 3: AMP => ADP. ATP + AMP <=> 2 ADP (R00127, EC 2.7.4.3). Catalysed by adenylate kinase: adk (XM1_2114).
Step 4: ADP => ATP. ATP + NDP <=> ADP + Nucleoside triphosphate (R00331, EC 2.7.4.6). Catalysed by nucleoside-diphosphate kinase: ndk.

Lipoic acid biosynthesis, plants and bacteria, octanoyl-ACP => dihydrolipoyl-E2/H (module M00881, complete in this genome)
Step 1: Octanoyl-[acp] => [Lipoyl-carrier protein E2]-N6-octanoyl-L-lysine. Octanoyl-[acp] + Lipoyl-carrier protein E2 <=> [Lipoyl-carrier protein E2]-N6-octanoyl-L-lysine + Acyl-carrier protein (R12427, EC 2.3.1.181). Catalysed by lipoyl(octanoyl) transferase: lipB (XM1_4647).
Step 2: [Lipoyl-carrier protein E2]-N6-octanoyl-L-lysine => Enzyme N6-(dihydrolipoyl)lysine. [Lipoyl-carrier protein E2]-N6-octanoyl-L-lysine + [Fe-S] cluster scaffold protein carrying a [4Fe-4S]2+ cluster + 2 S-Adenosyl-L-methionine + 2 Reduced [2Fe-2S] ferredoxin + 8 H+ <=> Enzyme N6-(dihydrolipoyl)lysine + [Fe-S] cluster scaffold protein + 2 Hydrogen sulfide + 4 Fe2+ + 2 L-Methionine + 2 5'-Deoxyadenosine + 2 Oxidized [2Fe-2S] ferredoxin (R12423, EC 2.8.1.8). Catalysed by lipoyl synthase: lipA (XM1_3331).
Step 3: From the substrate of step 1: Octanoyl-[acp] => [Glycine cleavage system H]-N6-octanoyl-L-lysine. Octanoyl-[acp] + Glycine cleavage system H <=> [Glycine cleavage system H]-N6-octanoyl-L-lysine + Acyl-carrier protein (R12428, EC 2.3.1.181). Catalysed by lipoyl(octanoyl) transferase: lipB.
Step 4: [Glycine cleavage system H]-N6-octanoyl-L-lysine => Dihydrolipoylprotein. [Glycine cleavage system H]-N6-octanoyl-L-lysine + [Fe-S] cluster scaffold protein carrying a [4Fe-4S]2+ cluster + 2 S-Adenosyl-L-methionine + 2 Reduced [2Fe-2S] ferredoxin + 8 H+ <=> Dihydrolipoylprotein + [Fe-S] cluster scaffold protein + 2 Hydrogen sulfide + 4 Fe2+ + 2 L-Methionine + 2 5'-Deoxyadenosine + 2 Oxidized [2Fe-2S] ferredoxin (R12424, EC 2.8.1.8). Catalysed by lipoyl synthase: lipA.

Glutathione biosynthesis, glutamate => glutathione (module M00118, complete in this genome)
Step 1: L-Glutamate => gamma-L-Glutamyl-L-cysteine. ATP + L-Glutamate + L-Cysteine <=> ADP + Orthophosphate + gamma-L-Glutamyl-L-cysteine (R00894, EC 6.3.2.2). Catalysed by glutamate---cysteine ligase: GSH1 (XM1_1293).
Step 2: gamma-L-Glutamyl-L-cysteine => Glutathione. ATP + gamma-L-Glutamyl-L-cysteine + Glycine <=> ADP + Orthophosphate + Glutathione (R00497, EC 6.3.2.3). Catalysed by glutathione synthase: gshB (XM1_0807).

Cobalamin biosynthesis, anaerobic, uroporphyrinogen III => sirohydrochlorin => cobyrinate a,c-diamide (module M00924, partly present)
Step 1: Uroporphyrinogen III => Precorrin 2. 2 S-Adenosyl-L-methionine + Uroporphyrinogen III <=> 2 S-Adenosyl-L-homocysteine + Precorrin 2 (R03194, EC 2.1.1.107). Catalysed by uroporphyrin-III C-methyltransferase: cobA (XM1_0162), XM1_2029, XM1_4238.
Step 2: Precorrin 2 => Sirohydrochlorin. Reaction R03947. No gene is listed for this step.
Step 3: Sirohydrochlorin => Cobalt-sirohydrochlorin. Sirohydrochlorin + Cobalt ion <=> Cobalt-sirohydrochlorin + 2 H+ (R05807, EC 4.99.1.3). Catalysed by sirohydrochlorin cobaltochelatase: XM1_1223, XM1_4239.
Step 4: Cobalt-sirohydrochlorin => Cobalt-factor III. Cobalt-sirohydrochlorin + S-Adenosyl-L-methionine <=> Cobalt-factor III + S-Adenosyl-L-homocysteine (R05808, EC 2.1.1.151). Catalysed by precorrin-2/cobalt-factor-2 C20-methyltransferase: cobI (XM1_1226).
Step 5: Cobalt-factor III => Cobalt-precorrin 4. S-Adenosyl-L-methionine + Cobalt-factor III + Reduced acceptor <=> S-Adenosyl-L-homocysteine + Cobalt-precorrin 4 + Acceptor (R11580, EC 2.1.1.272). Catalysed by cobalt-precorrin 5A hydrolase / cobalt-factor III methyltransferase / precorrin-3B C17-methyltransferase: cobJ (XM1_1227).
Step 6: Cobalt-precorrin 4 => Cobalt-precorrin 5A. Cobalt-precorrin 4 + S-Adenosyl-L-methionine <=> Cobalt-precorrin 5A + S-Adenosyl-L-homocysteine (R05810, EC 2.1.1.271). Catalysed by precorrin-4/cobalt-precorrin-4 C11-methyltransferase: cobM (XM1_0163).
Step 7: Cobalt-precorrin 5A => Cobalt-precorrin 5B. Cobalt-precorrin 5A + H2O <=> Cobalt-precorrin 5B + Acetaldehyde (R07772, EC 3.7.1.12). Catalysed by cobalt-precorrin 5A hydrolase / cobalt-factor III methyltransferase / precorrin-3B C17-methyltransferase: cobJ.
Step 8: Cobalt-precorrin 5B => Cobalt-precorrin 6. Cobalt-precorrin 5B + S-Adenosyl-L-methionine <=> Cobalt-precorrin 6 + S-Adenosyl-L-homocysteine (R07773, EC 2.1.1.195). Catalysed by cobalt-precorrin-5B (C1)-methyltransferase: XM1_3455.
Step 9: Cobalt-precorrin 6 => Cobalt-dihydro-precorrin 6. Cobalt-precorrin 6 + NADH + H+ <=> Cobalt-dihydro-precorrin 6 + NAD+ (R05812, EC 1.3.1.106). Catalysed by precorrin-6A/cobalt-precorrin-6A reductase: cobK (XM1_3454).
Step 10: Cobalt-dihydro-precorrin 6 => Cobalt-precorrin 7. Cobalt-dihydro-precorrin 6 + S-Adenosyl-L-methionine <=> Cobalt-precorrin 7 + S-Adenosyl-L-homocysteine + CO2 (R07774, EC 2.1.1.196). Catalysed by precorrin-6B C5,15-methyltransferase / cobalt-precorrin-6B C5,C15-methyltransferase: cobL (XM1_1225).
Step 11: Cobalt-precorrin 7 => Cobalt-precorrin 8. Cobalt-precorrin 7 + S-Adenosyl-L-methionine <=> Cobalt-precorrin 8 + S-Adenosyl-L-homocysteine (R07775, EC 2.1.1.289). Catalysed by precorrin-6B C5,15-methyltransferase / cobalt-precorrin-6B C5,C15-methyltransferase: cobL.
Step 12: Cobalt-precorrin 8 <=> Cobyrinate (R05814, EC 5.4.99.60). Catalysed by precorrin-8X/cobalt-precorrin-8 methylmutase: cobH (XM1_1224).
Step 13: Cobyrinate => Cob(II)yrinate a,c diamide. Cobyrinate + 2 L-Glutamine + 2 ATP + 2 H2O <=> Cob(II)yrinate a,c diamide + 2 L-Glutamate + 2 ADP + 2 Orthophosphate (R05815, EC 6.3.5.11). Catalysed by cobyrinic acid a,c-diamide synthase: cobB (XM1_0159), cobB (XM1_1840).

Heme biosynthesis, plants and bacteria, glutamate => heme (module M00121, partly present)
Step 1: L-Glutamate => L-Glutamyl-tRNA(Glu). tRNA(Glu) + L-Glutamate + ATP <=> L-Glutamyl-tRNA(Glu) + Diphosphate + AMP (R05578, EC 6.1.1.17). Catalysed by glutamyl-tRNA synthetase: gltX (XM1_1866), gltX (XM1_3650).
Step 2: L-Glutamyl-tRNA(Glu) => (S)-4-Amino-5-oxopentanoate. L-Glutamyl-tRNA(Glu) + NADPH + H+ <=> (S)-4-Amino-5-oxopentanoate + tRNA(Glu) + NADP+ (R04109, EC 1.2.1.70). Catalysed by glutamyl-tRNA reductase: hemA (XM1_3824).
Step 3: (S)-4-Amino-5-oxopentanoate => 5-Aminolevulinate. Reaction R02272. No gene is listed for this step.
Step 4: 5-Aminolevulinate => Porphobilinogen. 2 5-Aminolevulinate <=> Porphobilinogen + 2 H2O (R00036, EC 4.2.1.24). Catalysed by porphobilinogen synthase: hemB (XM1_3372).
Step 5: Porphobilinogen => Hydroxymethylbilane. 4 Porphobilinogen + H2O <=> Hydroxymethylbilane + 4 Ammonia (R00084, EC 2.5.1.61). Catalysed by hydroxymethylbilane synthase: hemC (XM1_0699).
Step 6: Hydroxymethylbilane => Uroporphyrinogen III. Hydroxymethylbilane <=> Uroporphyrinogen III + H2O (R03165, EC 4.2.1.75). Catalysed by uroporphyrinogen-III synthase: hemD (XM1_0700).
Step 7: Uroporphyrinogen III => Coproporphyrinogen III. Uroporphyrinogen III <=> Coproporphyrinogen III + 4 CO2 (R03197, EC 4.1.1.37). Catalysed by uroporphyrinogen decarboxylase: hemE (XM1_0834).
Step 8: Coproporphyrinogen III => Protoporphyrinogen IX. Coproporphyrinogen III + 2 S-Adenosyl-L-methionine <=> Protoporphyrinogen IX + 2 CO2 + 2 L-Methionine + 2 5'-Deoxyadenosine (R06895, EC 1.3.98.3). Catalysed by oxygen-independent coproporphyrinogen III oxidase: hemN (XM1_3517).
Step 9: Protoporphyrinogen IX => Protoporphyrin. Protoporphyrinogen IX + 3 Acceptor <=> Protoporphyrin + 3 Reduced acceptor (R12605, EC 1.3.99.-). Catalysed by protoporphyrinogen IX oxidase: XM1_0836.
Step 10: Protoporphyrin => Heme. Protoporphyrin + Fe2+ <=> Heme + 2 H+ (R00310, EC 4.98.1.1). Catalysed by protoporphyrin/coproporphyrin ferrochelatase: hemH (XM1_0835).

Cobalamin biosynthesis, aerobic, uroporphyrinogen III => precorrin 2 => cobyrinate a,c-diamide (module M00925, partly present)
Step 1: Uroporphyrinogen III => Precorrin 2. Reaction R03194 (cobA, XM1_2029, XM1_4238), as in step 1 of module M00924.
Step 2: Precorrin 2 => Precorrin 3A. S-Adenosyl-L-methionine + Precorrin 2 <=> S-Adenosyl-L-homocysteine + Precorrin 3A + H+ (R03948, EC 2.1.1.130). Catalysed by precorrin-2/cobalt-factor-2 C20-methyltransferase: cobI.
Step 3: Precorrin 3A => Precorrin 3B. Reaction R05217. No gene is listed for this step.
Step 4: Precorrin 3B => Precorrin 4. S-Adenosyl-L-methionine + Precorrin 3B <=> S-Adenosyl-L-homocysteine + Precorrin 4 (R05180, EC 2.1.1.131). Catalysed by cobalt-precorrin 5A hydrolase / cobalt-factor III methyltransferase / precorrin-3B C17-methyltransferase: cobJ.
Step 5: Precorrin 4 => Precorrin 5. S-Adenosyl-L-methionine + Precorrin 4 <=> S-Adenosyl-L-homocysteine + Precorrin 5 (R05181, EC 2.1.1.133). Catalysed by precorrin-4/cobalt-precorrin-4 C11-methyltransferase: cobM.
Step 6: Precorrin 5 => Precorrin 6X. Reaction R05219. No gene is listed for this step.
Step 7: Precorrin 6X => Precorrin 6Y. Precorrin 6Y + NADP+ <=> Precorrin 6X + NADPH + H+ (R05150, EC 1.3.1.54). Catalysed by precorrin-6A/cobalt-precorrin-6A reductase: cobK.
Step 8: Precorrin 6Y => Precorrin 8X. 2 S-Adenosyl-L-methionine + Precorrin 6Y <=> 2 S-Adenosyl-L-homocysteine + Precorrin 8X + CO2 (R05149, EC 2.1.1.132). Catalysed by precorrin-6B C5,15-methyltransferase / cobalt-precorrin-6B C5,C15-methyltransferase: cobL.
Step 9: Precorrin 8X <=> Hydrogenobyrinate (R05177, EC 5.4.99.61). Catalysed by precorrin-8X/cobalt-precorrin-8 methylmutase: cobH.
Step 10: Hydrogenobyrinate => Hydrogenobyrinate a,c diamide. Hydrogenobyrinate + 2 L-Glutamine + 2 ATP + 2 H2O <=> Hydrogenobyrinate a,c diamide + 2 Orthophosphate + 2 L-Glutamate + 2 ADP (R05224, EC 6.3.5.9). Catalysed by cobyrinic acid a,c-diamide synthase: cobB.
Step 11: Hydrogenobyrinate a,c diamide => Cob(II)yrinate a,c diamide. Hydrogenobyrinate a,c diamide + Cobalt ion + ATP + H2O <=> Cob(II)yrinate a,c diamide + Orthophosphate + ADP + H+ (R05227, EC 6.6.1.2). Catalysed by cobaltochelatase CobN: cobN (XM1_0706); cobaltochelatase CobS: cobS (XM1_1439), XM1_1734; cobaltochelatase CobT: cobT (XM1_1438).
